HeriocheirGB1 (maureencarey/paradigm): Phospholipid Biosynthesis
Organism: an organism or community that the file does not name
8 reactions and 6 genes.
The model file names no subsystems; reactions are grouped by the subsystem or pathway that their identifiers have in BiGG, VMH, KEGG or MetaCyc, so a group may be only a fragment of its pathway.

1. Phosphatidylinositol synthase  yeast specific (PINOS_SC)
   0.01 CDPdiacylglycerol yeast specific + Myo-Inositol => CMP + H+ + 0.01 Phosphatidyl 1D myo inositol yeast specific  (cytoplasm)
   Genes: HERIO_384-t39_1-p1

2. 1 phosphatidylinositol 3 kinase  yeast specific (PIN3K_SC)
   ATP + 0.01 Phosphatidyl 1D myo inositol yeast specific => ADP + H+ + 0.01 Phosphatidyl 1D myo 3 inositol yeast specific  (cytoplasm)
   Genes: HERIO_786-t39_1-p1

3. Phosphatidylinositol 3 phosphate 5 kinase  yeast specfic (PI3P5K_SC)
   ATP + 0.01 Phosphatidyl 1D myo 3 inositol yeast specific => ADP + H+ + 0.01 1 Phosphatidyl D myo inositol 3 5 bisphosphate yeast specific  (cytoplasm)
   Genes: HERIO_1982-t39_1-p1

4. 1 phosphatidylinositol 3 5 bisphosphate 5 phosphatase  yeast specific (PI35BP5P_SC)
   H2O + 0.01 1 Phosphatidyl D myo inositol 3 5 bisphosphate yeast specific => Phosphate + 0.01 Phosphatidyl 1D myo 3 inositol yeast specific  (cytoplasm)
   Genes: HERIO_1400-t39_1-p1

5. Phosphatidylinositol 4 kinase  yeast specific (PIN4K_SC)
   ATP + 0.01 Phosphatidyl 1D myo inositol yeast specific => ADP + H+ + 0.01 Phosphatidyl 1D myo 4 inositol yeast specific  (cytoplasm)
   Genes: HERIO_1029-t39_1-p1

6. Phosphatidylinositol 4 phosphate 5 kinase  yeast specfic (PI4P5K_SC)
   ATP + 0.01 Phosphatidyl 1D myo 4 inositol yeast specific => ADP + H+ + 0.01 1 Phosphatidyl D myo inositol 4 5 bisphosphate yeast specific  (cytoplasm)
   Genes: HERIO_1982-t39_1-p1

7. 1 phosphatidylinositol 4 5 bisphosphate 5 phosphatase  yeast specific (PI45BP5P_SC)
   H2O + 0.01 1 Phosphatidyl D myo inositol 4 5 bisphosphate yeast specific => Phosphate + 0.01 Phosphatidyl 1D myo 4 inositol yeast specific  (cytoplasm)
   Genes: HERIO_1400-t39_1-p1

8. CDP diacylglycerol  serine O phosphatidyltransferae  yeast specific  mitochondrial (CDPDGPm_SCc)
   0.01 CDPdiacylglycerol yeast specific [cytoplasm] + Glycerol 3-phosphate [cytoplasm] => CMP [cytoplasm] + H+ [cytoplasm] + 0.01 Phosphatidylglycerophosphate yeast specific [mitochondrion]
   Genes: HERIO_1387-t39_1-p1